# De Novo Triacylglycerol Biosynthesis TG(24:0/14:0/22:1(13Z)) (SMP0020079, PW020954)

Organism: Homo sapiens
Category: Metabolite Pathway / Metabolic

## Summary
A triglyceride (TG, triacylglycerol, TAG, or triacylglyceride) is an ester derived from glycerol and three fatty acids. Triglycerides are the main constituents of body fat in humans and other animals, as well as vegetable fat. They are also present in the blood to enable the bidirectional transference of adipose fat and blood glucose from the liver, and are a major component of human skin oils. (Wikipedia) De novo biosynthesis of triglycerides is also known as the phosphatidic acid pathway, and it is mainly associated with the liver and adipose tissue. All membrane-localized enzymes are coloured dark green in the image. First, dihydroxyacetone phosphate (or glycerone phosphate) from glycolysis is used by the cytosolic enzyme glycerol-3-phosphate dehydrogenase [NAD(+)] to synthesize sn-glycerol 3-phosphate. Second, the mitochondrial outer membrane enzyme glycerol-3-phosphate acyltransferase esterifies an acyl-group to the sn-1 position of sn-glycerol 3-phosphate to form 1-acyl-sn-glycerol 3-phosphate (lysophosphatidic acid or LPA). The next three steps are localized to the endoplasmic reticulum membrane. The enzyme 1-acyl-sn-glycerol-3-phosphate acyltransferase converts LPA into phosphatidic acid (1,2-diacyl-sn-glycerol 3-phosphate) by esterifying an acyl-group to the sn-2 position of the glycerol backbone. Next, magnesium-dependent phosphatidate phosphatase catalyzes the conversion of phosphatidic acid into diacylglycerol. Last, the enzyme diacylglycerol O-acyltransferase synthesizes triacylglycerol from diacylglycerol and a fatty acyl-CoA.

## Reactions and transport
1. NADH + Dihydroxyacetone phosphate + Hydrogen Ion => NAD + Glycerol 3-phosphate; enzyme: Glycerol-3-phosphate dehydrogenase [NAD(+)], cytoplasmic (GPD1)
2. Tetracosanoyl-CoA + Glycerol 3-phosphate => Coenzyme A + LPA(24:0/0:0); enzyme: Glycerol-3-phosphate acyltransferase 1, mitochondrial (GPAM)
3. LPA(24:0/0:0) + Tetradecanoyl-CoA => Coenzyme A + PA(24:0/14:0); enzyme: 1-acyl-sn-glycerol-3-phosphate acyltransferase alpha (AGPAT1)
4. Water + PA(24:0/14:0) => DG(24:0/14:0/0:0) + Phosphate; enzyme: Phosphatidate phosphatase LPIN1 (LPIN1)
5. DG(24:0/14:0/0:0) + Erucoyl-CoA => Coenzyme A + TG(24:0/14:0/22:1(13Z)); enzyme: Diacylglycerol O-acyltransferase 1 (DGAT1)

## Linked pathways
Glycolysis via Dihydroxyacetone phosphate

## Proteins
Glycerol-3-phosphate acyltransferase 1, mitochondrial (GPAM, Q9HCL2); Glycerol-3-phosphate dehydrogenase [NAD(+)], cytoplasmic (GPD1, P21695); 1-acyl-sn-glycerol-3-phosphate acyltransferase alpha (AGPAT1, Q99943); Diacylglycerol O-acyltransferase 1 (DGAT1, O75907); Phosphatidate phosphatase LPIN1 (LPIN1, Q14693)

## Metabolites
Coenzyme A; DG(24:0/14:0/0:0); Dihydroxyacetone phosphate; Erucoyl-CoA; Glycerol 3-phosphate; Hydrogen Ion; LPA(24:0/0:0); NAD; NADH; PA(24:0/14:0); Phosphate; TG(24:0/14:0/22:1(13Z)); Tetracosanoyl-CoA; Tetradecanoyl-CoA; Water

## References
PMID 18238778, PMID 21873652, PMID 16214399, PMID 8944226, PMID 24549054, PMID 7772607, PMID 14702039, PMID 17974005